Lysine metabolism in Methanobrevibacter ruminantium M1
Subsystem of Methanobrevibacter ruminantium M1 (igem-waterloo/uwaterloo-igem-2024), a genome-scale metabolic model of Methanobrevibacter ruminantium M1. It holds 6 reactions and 4 genes.

1. L,L-diaminopimelate aminotransferase (26DAPLLAT)
   LL-2,6-Diaminoheptanedioate + 2-Oxoglutarate <=> L-glutamate(1-) + H2O + H+ + 2,3,4,5-Tetrahydrodipicolinate  (cytoplasm)
   Genes: g.224117.CDS.818

2. Dihydrodipicolinate reductase (NADPH), reversible (DHDPRyr)
   2,3-Dihydrodipicolinate + H+ + NADPH <=> NADP+ + 2,3,4,5-Tetrahydrodipicolinate  (cytoplasm)

3. Lysine biosynthesis AAA pathway 2/AcetylCoA to Lysine (ACCOALYS2)
   N2-Acetyl-L-aminoadipyl-delta-phosphate + NADPH => N2-Acetyl-L-aminoadipate semialdehyde + NADP+ + phosphate  (cytoplasm)
   Genes: g.224117.CDS.1232

4. diaminopimelate epimerase (DAPE), EC 5.1.1.7
   LL-2,6-Diaminoheptanedioate <=> meso-2,6-Diaminoheptanedioate  (cytoplasm)
   Genes: g.224117.CDS.391

5. diaminopimelate decarboxylase (DAPDC), EC 4.1.1.20
   meso-2,6-Diaminoheptanedioate + H+ => CO2 + L-lysinium(1+)  (cytoplasm)
   Genes: g.224117.CDS.769

6. L-2-Amino-6-oxopimelate conversion to 2,3,4,5-Tetrahydrodipicolinate (spontaneous) (L2A6ODs)
   L-2-Amino-6-oxopimelate => H2O + H+ + 2,3,4,5-Tetrahydrodipicolinate  (cytoplasm)
   Genes: unknown gene

Genes: g.224117.CDS.818, g.224117.CDS.1232, g.224117.CDS.769, g.224117.CDS.391